Chloroalkane and chloroalkene degradation in Yersinia pestis A1122
Subsystem of Path2Models BMID000000140738, a genome-scale metabolic model of Yersinia pestis A1122. It holds 4 reactions and 3 genes.
The model assigns no subsystems; reactions are grouped by the KEGG pathway of their KEGG reaction, so a group may be only a fragment of its pathway. Arrows are two-way because the pipeline did not curate directions.

- H(+) + NADH(2-) + trans-3-Chloroallyl aldehyde <=> 3-chloroprop-2-en-1-ol + NAD(+) in the intracellular. trans-3-Chloro-2-propene-1-ol:NAD+ oxidoreductase (EC 1.1.1.1), encoded by A1122_15255 or A1122_18405.
- H(+) + NADH(2-) + cis-3-Chloroallyl aldehyde <=> cis-3-chloroprop-2-en-1-ol + NAD(+) in the intracellular. cis-3-chloro-2-propene-1-ol:NAD+ oxidoreductase (EC 1.1.1.1), encoded by A1122_15255 or A1122_18405.
- 4 H(+) + 3 Cl(-) + glyoxylate + NAD(+) <=> H(+) + NADH(2-) + trichloroethene + H2O + dioxygen in the intracellular. toluene dioxygenase (EC 1.14.12.11), encoded by A1122_00360.
- 5 H(+) + 2 formate + 3 Cl(-) + NAD(+) <=> H(+) + NADH(2-) + trichloroethene + 2 H2O + dioxygen in the intracellular. toluene dioxygenase (EC 1.14.12.11), encoded by A1122_00360.